# De Novo Triacylglycerol Biosynthesis TG(8:0/a-25:0/i-19:0) (SMP0102972, PW104012)

Organism: Mus musculus
Category: Metabolic
Propagated by homology from PW038415

## Reactions
1. NADH + Dihydroxyacetone phosphate + Hydrogen Ion => NAD + Glycerol 3-phosphate; enzyme: Glycerol-3-phosphate dehydrogenase [NAD(+)], cytoplasmic (Gpd1)
2. Octanoyl-CoA + Glycerol 3-phosphate => Coenzyme A + LPA(8:0/0:0); enzyme: Glycerol-3-phosphate acyltransferase 1, mitochondrial (Gpam)
3. Transport: LPA(8:0/0:0) [Mitochondrial Outer Membrane] => LPA(8:0/0:0) [Endoplasmic Reticulum Membrane]
4. LPA(8:0/0:0) + Anteisopentacosanoyl-CoA => Coenzyme A + PA(8:0/a-25:0); enzyme: 1-acyl-sn-glycerol-3-phosphate acyltransferase beta (Agpat2)
5. PA(8:0/a-25:0) + Water => DG(8:0/a-25:0/0:0) + Phosphate; enzyme: Phosphatidate phosphatase LPIN1 (Lpin1)
6. Isononadecanoyl-CoA + DG(8:0/a-25:0/0:0) => TG(8:0/a-25:0/i-19:0) + Coenzyme A; enzyme: Diacylglycerol O-acyltransferase 1 (Dgat1)

## Linked pathways
Glycolysis via Dihydroxyacetone phosphate

## Proteins
Diacylglycerol O-acyltransferase 1 (Dgat1, Q9Z2A7); Glycerol-3-phosphate acyltransferase 1, mitochondrial (Gpam, Q61586); Phosphatidate phosphatase LPIN1 (Lpin1, Q91ZP3); 1-acyl-sn-glycerol-3-phosphate acyltransferase beta (Agpat2, Q8K3K7); Glycerol-3-phosphate dehydrogenase [NAD(+)], cytoplasmic (Gpd1, P13707)

## Metabolites
Anteisopentacosanoyl-CoA; Coenzyme A; DG(8:0/a-25:0/0:0); Dihydroxyacetone phosphate; Glycerol 3-phosphate; Hydrogen Ion; Isononadecanoyl-CoA; LPA(8:0/0:0); NAD; NADH; Octanoyl-CoA; PA(8:0/a-25:0); Phosphate; TG(8:0/a-25:0/i-19:0); Water

## Description
A triglyceride (TG, triacylglycerol, TAG, or triacylglyceride) is an ester derived from glycerol and three fatty acids. Triglycerides are the main constituents of body fat in humans and other animals, as well as vegetable fat. They are also present in the blood to enable the bidirectional transference of adipose fat and blood glucose from the liver, and are a major component of human skin oils (Wikipedia). De novo biosynthesis of triglycerides is also known as the phosphatidic acid pathway, and it is mainly associated with the liver and adipose tissue. All membrane-localized enzymes are coloured dark green in the image. First, dihydroxyacetone phosphate (or glycerone phosphate) from glycolysis is used by the cytosolic enzyme glycerol-3-phosphate dehydrogenase [NAD(+)] to synthesize sn-glycerol 3-phosphate. Second, the mitochondrial outer membrane enzyme glycerol-3-phosphate acyltransferase esterifies an acyl-group to the sn-1 position of sn-glycerol 3-phosphate to form 1-acyl-sn-glycerol 3-phosphate (lysophosphatidic acid or LPA). The next three steps are localized to the endoplasmic reticulum membrane. The enzyme 1-acyl-sn-glycerol-3-phosphate acyltransferase converts LPA into phosphatidic acid (1,2-diacyl-sn-glycerol 3-phosphate) by esterifying an acyl-group to the sn-2 position of the glycerol backbone. Next, magnesium-dependent phosphatidate phosphatase catalyzes the conversion of phosphatidic acid into diacylglycerol. Last, the enzyme diacylglycerol O-acyltransferase synthesizes triacylglycerol from diacylglycerol and a fatty acyl-CoA.

## References
PMID 8944226